Cardiolipin Biosynthesis CL(a-13:0/a-25:0/i-22:0/i-16:0) (SMP0045232, PW046136)

Organism: Homo sapiens
Category: Disease

Summary:
Cardiolipin (CL) is an important component of the inner mitochondrial membrane where it constitutes about 20% of the total lipid composition. It is essential for the optimal function of numerous enzymes that are involved in mitochondrial energy metabolism. (Wikipedia) Cardiolipin biosynthesis occurs mainly in the mitochondria, but there also exists an alternative synthesis route for CDP-diacylglycerol that takes place in the endoplasmic reticulum. This second route may supplement this pathway. All membrane-localized enzymes are coloured dark green in the image. First, dihydroxyacetone phosphate (or glycerone phosphate) from glycolysis is used by the cytosolic enzyme glycerol-3-phosphate dehydrogenase [NAD(+)] to synthesize sn-glycerol 3-phosphate. Second, the mitochondrial outer membrane enzyme glycerol-3-phosphate acyltransferase esterifies an acyl-group to the sn-1 position of sn-glycerol 3-phosphate to form 1-acyl-sn-glycerol 3-phosphate (lysophosphatidic acid or LPA). Third, the enzyme 1-acyl-sn-glycerol-3-phosphate acyltransferase converts LPA into phosphatidic acid (PA or 1,2-diacyl-sn-glycerol 3-phosphate) by esterifying an acyl-group to the sn-2 position of the glycerol backbone. PA is then transferred to the inner mitochondrial membrane to continue cardiolipin synthesis. Fourth, magnesium-dependent phosphatidate cytidylyltransferase catalyzes the conversion of PA into CDP-diacylglycerol. Fifth, CDP-diacylglycerol--glycerol-3-phosphate 3-phosphatidyltransferase synthesizes phosphatidylglycerophosphate (PGP). Sixth, phosphatidylglycerophosphatase and protein-tyrosine phosphatase dephosphorylates PGP to form phosphatidylglycerol (PG). Last, cardiolipin synthase catalyzes the synthesis of cardiolipin by transferring a phosphatidyl group from a second CDP-diacylglycerol to PG. It requires a divalent metal cation cofactor. Newly synthesized cardiolipins undergo remodeling, a process carried out by the enzyme tafazzin. A mutated tafazzin gene disrupts this post-synthetic remodeling and causes Barth syndrome (BTHS), an X-linked human disease (PMID: 16973164). BTHS patients seem to lack acyl specificity and consequently, many potential cardiolipin species can exist (PMID: 16226238).

Reactions and transport:
1. NADH + Dihydroxyacetone phosphate + Hydrogen Ion => NAD + Glycerol 3-phosphate; catalysed by Glycerol-3-phosphate dehydrogenase [NAD(+)], cytoplasmic (GPD1)
2. Anteisotridecanoyl-CoA + Glycerol 3-phosphate => Coenzyme A + LPA(a-13:0/0:0); catalysed by Glycerol-3-phosphate acyltransferase 1, mitochondrial (GPAM)
3. Anteisopentacosanoyl-CoA + LPA(a-13:0/0:0) => Coenzyme A + PA(a-13:0/a-25:0); catalysed by 1-acyl-sn-glycerol-3-phosphate acyltransferase epsilon (AGPAT5)
4. Cytidine triphosphate + PA(a-13:0/a-25:0) => CDP-DG(a-13:0/a-25:0) + Pyrophosphate; catalysed by Phosphatidate cytidylyltransferase 2 (CDS2); EC 2.7.7.41
5. CDP-DG(a-13:0/a-25:0) + Glycerol 3-phosphate => PGP(a-13:0/a-25:0) + Cytidine monophosphate; catalysed by CDP-diacylglycerol--glycerol-3-phosphate 3-phosphatidyltransferase, mitochondrial (PGS1); EC 2.7.8.5
6. PGP(a-13:0/a-25:0) + Water => PG(a-13:0/a-25:0) + Phosphate; catalysed by Phosphatidylglycerophosphatase and protein-tyrosine phosphatase 1 (PTPMT1)
7. CDP-DG(i-22:0/i-16:0) + PG(a-13:0/a-25:0) => Cytidine monophosphate + CL(a-13:0/a-25:0/i-22:0/i-16:0); catalysed by Cardiolipin synthase (CRLS1)

Linked pathways:
Glycolysis via Dihydroxyacetone phosphate

Proteins:
Phosphatidate cytidylyltransferase 2 (CDS2, O95674); Cardiolipin synthase (CRLS1, Q9UJA2); CDP-diacylglycerol--glycerol-3-phosphate 3-phosphatidyltransferase, mitochondrial (PGS1, Q32NB8); Glycerol-3-phosphate acyltransferase 1, mitochondrial (GPAM, Q9HCL2); Glycerol-3-phosphate dehydrogenase [NAD(+)], cytoplasmic (GPD1, P21695); Phosphatidylglycerophosphatase and protein-tyrosine phosphatase 1 (PTPMT1, Q8WUK0); 1-acyl-sn-glycerol-3-phosphate acyltransferase epsilon (AGPAT5, Q9NUQ2)

Metabolites:
Anteisopentacosanoyl-CoA; Anteisotridecanoyl-CoA; CDP-DG(a-13:0/a-25:0); CDP-DG(i-22:0/i-16:0); CL(a-13:0/a-25:0/i-22:0/i-16:0); Coenzyme A; Cytidine monophosphate; Cytidine triphosphate; Dihydroxyacetone phosphate; Glycerol 3-phosphate; Hydrogen Ion; LPA(a-13:0/0:0); NAD; NADH; PA(a-13:0/a-25:0); PG(a-13:0/a-25:0); PGP(a-13:0/a-25:0); Phosphate; Pyrophosphate; Water

References:
PMID 16678169, PMID 21173190, PMID 22409430, PMID 18238778, PMID 16460752, PMID 24549054, PMID 7772607, PMID 14702039, PMID 17974005